Tyrosine metabolism in Aeromonas dhakensis 277
Subsystem of AGORA2 Aeromonas dhakensis 277, a genome-scale metabolic model of Aeromonas dhakensis 277, version 2.01. It holds 11 reactions and 35 genes.

1. 3, 4-Dihydroxyphenylethyleneglycol:NAD+ Oxidoreductase, EC 1.1.1.1
   3,4-Dihydroxymandelaldehyde + proton + Nicotinamide adenine dinucleotide - reduced ⇌ 3,4-Dihydroxyphenylethyleneglycol + Nicotinamide adenine dinucleotide  (cytosol)
   Genes: WP_017786521.1 or WP_017786309.1 or F883_RS0102970 or WP_026142083.1 or WP_017786549.1 or F883_RS0103200 or F883_RS0105020

2. Arogenate dehydrogenase (NAD+), EC 1.3.1.43
   L-Arogenate + Nicotinamide adenine dinucleotide ⇌ Carbon dioxide + Nicotinamide adenine dinucleotide - reduced + L-tyrosine  (cytosol)
   Genes: 1268080.3.808_10_23.peg

3. 2-iminoacetate synthase
   S-Adenosyl-L-methionine + Nicotinamide adenine dinucleotide phosphate - reduced + L-tyrosine ⇌ 5-Deoxyadenosine + proton + Iminoglycine + L-methionine + Nicotinamide adenine dinucleotide phosphate + p-Cresol  (cytosol)
   Genes: 1268080.3.1956.peg

4. Tyrosine Transaminase, EC 2.6.1.1, 2.6.1.5, 2.6.1.57, 2.6.1.9
   2-Oxoglutarate + L-tyrosine ⇌ 3-(4-hydroxyphenyl)pyruvate + L-glutamate  (cytosol)
   Genes: 1268080.3.2398_21.peg or 1268080.3.3014_21.peg or 1268080.3.3286_20.peg or 1268080.3.3407_21.peg or 1268080.3.90_16_21.peg or 1268080.3.90_16_21.peg or 1268080.3.994_21.peg

5. 4-Hydroxyphenylpyruvate:Oxygen Oxidoreductase, EC 1.13.11.27
   3-(4-hydroxyphenyl)pyruvate + O2 → Carbon dioxide + homogentisate  (cytosol)
   Genes: (F883_RS0104790 or WP_005302356.1) or (WP_005302356.1 or F883_RS0104790)

6. Homogentisate:Oxygen 1, 2-Oxidoreductase (Decyclizing), EC 1.13.11.5
   homogentisate + O2 → 4-maleylacetoacetate + proton  (cytosol)
   Genes: WP_017778803.1 or F883_RS0104795

7. 3-Maleylpyruvate cis-trans-isomerase
   Maleylpyruvate ⇌ 3-Fumarylpyruvate  (cytosol)
   Genes: WP_017786896.1 or WP_017786346.1

8. prephenate dehydrogenase, EC 1.3.1.12
   Nicotinamide adenine dinucleotide + Prephenate → 3-(4-hydroxyphenyl)pyruvate + Carbon dioxide + Nicotinamide adenine dinucleotide - reduced  (cytosol)
   Genes: 1268080.3.808_10_23.peg

9. PrephenateNADP+ oxidoreductase(decarboxylating), EC 1.3.1.13
   Nicotinamide adenine dinucleotide phosphate + Prephenate → 3-(4-hydroxyphenyl)pyruvate + Carbon dioxide + Nicotinamide adenine dinucleotide phosphate - reduced  (cytosol)
   Genes: F883_RS0104040

10. ATP:[protein]-L-tyrosine O-phosphotransferase (receptor-type)
   ATP + proton + Protein tyrosine ⇌ Protein Tyrosine Phosphate + ADP  (cytosol)
   Genes: WP_017783522.1 or WP_005298736.1 or WP_017787851.1 or WP_017787668.1 or WP_017787352.1 or WP_017787204.1 or WP_041202461.1 or WP_043158692.1 or WP_005299299.1 or WP_017786436.1 or WP_017788033.1 or WP_017787109.1

11. Aldehyde Oxidase Tyrosine Metabolism irreversible
   2,5-dihydroxybenzoate + Hydrogen peroxide + proton → Gentisate aldehyde + Water + O2  (cytosol)
   Genes: WP_026141900.1

Genes: 1268080.3.1956.peg, WP_017786521.1, WP_017786309.1, F883_RS0102970, WP_026142083.1, WP_017786549.1, F883_RS0103200, F883_RS0105020, F883_RS0104790, WP_005302356.1, WP_017778803.1, F883_RS0104795, 1268080.3.808_10_23.peg, WP_017786896.1, WP_017786346.1, F883_RS0104040, WP_017783522.1, WP_005298736.1, WP_017787851.1, WP_017787668.1, WP_017787352.1, WP_017787204.1, WP_041202461.1, WP_043158692.1, WP_005299299.1, WP_017786436.1, WP_017788033.1, WP_017787109.1, 1268080.3.2398_21.peg, 1268080.3.3014_21.peg, 1268080.3.3286_20.peg, 1268080.3.3407_21.peg, 1268080.3.90_16_21.peg, 1268080.3.994_21.peg, WP_026141900.1